Cardiolipin Biosynthesis CL(8:0/12:0/15:0/19:0) (SMP0227080)

Organism: Homo sapiens
Category: Metabolite Pathway / Metabolic

Summary
Cardiolipin (CL) is an important component of the inner mitochondrial membrane where it constitutes about 20% of the total lipid composition. It is essential for the optimal function of numerous enzymes that are involved in mitochondrial energy metabolism (Wikipedia). Cardiolipin biosynthesis occurs mainly in the mitochondria, but there also exists an alternative synthesis route for CDP-diacylglycerol that takes place in the endoplasmic reticulum. This second route may supplement this pathway. All membrane-localized enzymes are coloured dark green in the image. First, dihydroxyacetone phosphate (or glycerone phosphate) from glycolysis is used by the cytosolic enzyme glycerol-3-phosphate dehydrogenase [NAD(+)] to synthesize sn-glycerol 3-phosphate. Second, the mitochondrial outer membrane enzyme glycerol-3-phosphate acyltransferase esterifies an acyl-group to the sn-1 position of sn-glycerol 3-phosphate to form 1-acyl-sn-glycerol 3-phosphate (lysophosphatidic acid or LPA). Third, the enzyme 1-acyl-sn-glycerol-3-phosphate acyltransferase converts LPA into phosphatidic acid (PA or 1,2-diacyl-sn-glycerol 3-phosphate) by esterifying an acyl-group to the sn-2 position of the glycerol backbone. PA is then transferred to the inner mitochondrial membrane to continue cardiolipin synthesis. Fourth, magnesium-dependent phosphatidate cytidylyltransferase catalyzes the conversion of PA into CDP-diacylglycerol. Fifth, CDP-diacylglycerol--glycerol-3-phosphate 3-phosphatidyltransferase synthesizes phosphatidylglycerophosphate (PGP). Sixth, phosphatidylglycerophosphatase and protein-tyrosine phosphatase dephosphorylates PGP to form phosphatidylglycerol (PG). Last, cardiolipin synthase catalyzes the synthesis of cardiolipin by transferring a phosphatidyl group from a second CDP-diacylglycerol to PG. It requires a divalent metal cation cofactor.

Reactions among these elements
1. Dihydroxyacetone phosphate + NADH => Glycerol 3-phosphate + NAD; enzyme: Glycerol-3-phosphate dehydrogenase [NAD(+)], cytoplasmic (GPD1)
2. Octanoyl-CoA + Glycerol 3-phosphate => Coenzyme A + LysoPA(8:0/0:0); enzyme: Glycerol-3-phosphate acyltransferase (GPAM)
3. LysoPA(8:0/0:0) + Lauroyl-CoA => Coenzyme A + PA(8:0/12:0); enzyme: 1-Acyl-sn-glycerol-3-phosphate acyltransferase epsilon

Proteins
Glycerol-3-phosphate dehydrogenase [NAD(+)], cytoplasmic (GPD1, P21695); 1-Acyl-sn-glycerol-3-phosphate acyltransferase epsilon (AGPAT5, Q9NUQ2); Phosphatidate cytidylyltransferase 2 (CDS2, O95674); CDP-diacylglycerol--glycerol-3-phosphate 3-phosphatidyltransferase, mitochondrial (PGS1, Q32NB8); Phosphatidylglycerophosphatase and protein-tyrosine phosphatase 1 (PTPMT1, Q8WUK0); Cardiolipin synthase (CRLS1, Q9UJA2); Glycerol-3-phosphate acyltransferase

Genes in the diagram
GPAM

Metabolites
Coenzyme A; Cytidine monophosphate; Cytidine triphosphate; Dihydroxyacetone phosphate; Glycerol 3-phosphate; Hydrogen Ion; Lauroyl-CoA; LysoPA(8:0/0:0); NAD; NADH; Octanoyl-CoA; PA(8:0/12:0); PG(16:0/16:0); Phosphate; Pyrophosphate; Water

References
PMID 16678169, PMID 21173190, PMID 22409430, PMID 18238778, PMID 16460752, PMID 24549054, PMID 7772607, PMID 14702039, PMID 17974005